L_lactis_NZ9000 (DriesClose/Validation-PaRMMoSaHN): docosahexaenoate biosynthesis III (6-desaturase, mammals)
Organism: an organism or community that the file does not name
19 reactions and 1 gene.

1. Succinyl-CoA:acetyl-CoA C-acyltransferase, EC 2.3.1.9, 2.3.1.16
   CoA + 3-Oxoadipyl-CoA -> Acetyl-CoA + Succinyl-CoA  (cytosol)
   Genes: KDHFCO_04870
   KEGG R00829; MetaNetX MNXR94967

2. acetyl-CoA:propanoyl-CoA 2-C-acetyltransferase, EC 2.3.1.9, 2.3.1.16
   Acetyl-CoA + Propionyl-CoA <-> CoA + 2-Methylacetoacetyl-CoA  (cytosol)
   Genes: KDHFCO_04870
   KEGG R00927; MetaNetX MNXR95195

3. butanoyl-CoA:acetyl-CoA C-butanoyltransferase, EC 2.3.1.9, 2.3.1.16
   Acetyl-CoA + Butyryl-CoA <-> CoA + 3-Oxohexanoyl-CoA  (cytosol)
   Genes: KDHFCO_04870
   KEGG R01177; MetaNetX MNXR95196

4. Octanoyl-CoA:acetyl-CoA C-acyltransferase, EC 2.3.1.9, 2.3.1.16
   Acetyl-CoA + Octanoyl-CoA <-> CoA + 3-Oxodecanoyl-CoA  (cytosol)
   Genes: KDHFCO_04870
   KEGG R03778; MetaNetX MNXR95198

5. myristoyl-CoA:acetylCoA C-myristoyltransferase, EC 2.3.1.9, 2.3.1.16
   Acetyl-CoA + Myristoyl-CoA <-> CoA + 3-Oxopalmitoyl-CoA  (cytosol)
   Genes: KDHFCO_04870
   KEGG R03991; MetaNetX MNXR95203

6. Decanoyl-CoA:acetyl-CoA C-acyltransferase, EC 2.3.1.9, 2.3.1.16
   Acetyl-CoA + Decanoyl-CoA <-> CoA + 3-Oxododecanoyl-CoA  (cytosol)
   Genes: KDHFCO_04870
   KEGG R04742; MetaNetX MNXR95200

7. Hexanoyl-CoA:acetyl-CoA C-acyltransferase, EC 2.3.1.9, 2.3.1.16
   Acetyl-CoA + Hexanoyl-CoA <-> CoA + 3-Oxooctanoyl-CoA  (cytosol)
   Genes: KDHFCO_04870
   KEGG R04747; MetaNetX MNXR109092

8. rxn03796, EC 2.3.1.9, 2.3.1.16
   CoA + Benzoyl acetyl-CoA <-> H+ + Acetyl-CoA + Benzoyl-CoA  (cytosol)
   Genes: KDHFCO_04870
   KEGG R05506; MetaNetX MNXR109642

9. Acyl-CoA:acetyl-CoA C-acyltransferase, EC 2.3.1.9, 2.3.1.16
   Acetyl-CoA + Acyl-CoA <-> CoA + 3-Oxoacyl-CoA  (cytosol)
   Genes: KDHFCO_04870
   KEGG R00391; MetaNetX MNXR100928

10. Lauroyl-CoA:acetyl-CoA C-acyltransferase, EC 2.3.1.9, 2.3.1.16
   Acetyl-CoA + Lauroyl-CoA <-> CoA + 3-Oxotetradecanoyl-CoA  (cytosol)
   Genes: KDHFCO_04870
   KEGG R03858; MetaNetX MNXR95201

11. rxn07681, EC 2.3.1.9, 2.3.1.16
   Acetyl-CoA + OPC6-CoA <-> CoA + 3-Oxo-OPC8-CoA  (cytosol)
   Genes: KDHFCO_04870
   KEGG R07891; MetaNetX MNXR111474

12. rxn07685, EC 2.3.1.9, 2.3.1.16
   Acetyl-CoA + OPC4-CoA <-> CoA + 3-Oxo-OPC6-CoA  (cytosol)
   Genes: KDHFCO_04870
   KEGG R07895; MetaNetX MNXR111478

13. rxn07689, EC 2.3.1.9, 2.3.1.16
   Acetyl-CoA + (+)-7-Isojasmonic acid CoA <-> CoA + 3-Oxo-OPC4-CoA  (cytosol)
   Genes: KDHFCO_04870
   KEGG R07899; MetaNetX MNXR111482

14. rxn07727, EC 2.3.1.9, 2.3.1.16
   Acetyl-CoA + (4Z,7Z,10Z,13Z,16Z,19Z)-Docosahexaenoyl-CoA <-> CoA + (6Z,9Z,12Z,15Z,18Z,21Z)-3-Oxotetracosahexa-6,9,12,15,18,21-enoyl-CoA  (cytosol)
   Genes: KDHFCO_04870
   KEGG R07937; MetaNetX MNXR111520

15. rxn07743, EC 2.3.1.9, 2.3.1.16
   Acetyl-CoA + (4Z,7Z,10Z,13Z,16Z)-Docosapentaenoyl-CoA <-> CoA + (6Z,9Z,12Z,15Z,18Z)-3-Oxotetracosapenta-6,9,12,15,18-enoyl-CoA  (cytosol)
   Genes: KDHFCO_04870
   KEGG R07953; MetaNetX MNXR111536

16. 7-methyl-3-oxo-6-octenoyl-CoA:acetyl-CoA C-acyltransferase, EC 2.3.1.9, 2.3.1.16
   CoA + 7-Methyl-3-oxo-6-octenoyl-CoA <-> Acetyl-CoA + 5-Methylhex-4-enoyl-CoA  (cytosol)
   Genes: KDHFCO_04870
   KEGG R08091; MetaNetX MNXR111670

17. 3-methylcrotonyl-CoA:acetyl-CoA C-acyltransferase, EC 2.3.1.9, 2.3.1.16
   CoA + 5-Methyl-3-oxo-4-hexenoyl-CoA <-> H+ + Acetyl-CoA + Dimethylacryloyl-CoA  (cytosol)
   Genes: KDHFCO_04870
   KEGG R08095; MetaNetX MNXR111674

18. acetyl-CoA C-acyltransferase, putative / 3-ketoacyl-CoA thiolase, putative, EC 2.3.1.9, 2.3.1.16
   CoA + 3alpha,7alpha-Dihydroxy-5beta-24-oxocholestanoyl-CoA -> Propionyl-CoA + Chenodeoxyglycocholoyl-CoA  (cytosol)
   Genes: KDHFCO_04870

19. 3-ketoacyl-CoA thiolase, EC 2.3.1.9, 2.3.1.16
   CoA + 3-Oxostearoyl-CoA -> H+ + Acetyl-CoA + Palmitoyl-CoA  (cytosol)
   Genes: KDHFCO_04870